A KEGG organism pathway
Organism: Bradyrhizobium ottawaense (Prokaryotes > Bacteria > Alphaproteobacteria > Bradyrhizobium) (part 3 of 3)
Genes are placed on KEGG's reference pathway by orthology. The organism may not use every step.

Further reactions:
  Phosphatidyl-N-dimethylethanolamine <=> Phosphatidylcholine. S-Adenosyl-L-methionine + Phosphatidyl-N-dimethylethanolamine <=> S-Adenosyl-L-homocysteine + Phosphatidylcholine (R01320, EC 2.1.1.71). Catalysed by phosphatidylethanolamine/phosphatidyl-N-methylethanolamine N-methyltransferase: CIT37_10975, CIT37_20120, CIT37_21440, CIT37_30170.
  ADP <=> ATP. ATP + NDP <=> ADP + Nucleoside triphosphate (R00331, EC 2.7.4.6). Catalysed by nucleoside-diphosphate kinase: ndk (CIT37_33470).
  L-Ornithine <=> L-Glutamate 5-semialdehyde. L-Ornithine + 2-Oxoglutarate <=> L-Glutamate 5-semialdehyde + L-Glutamate (R00667, EC 2.6.1.13). Catalysed by ornithine--oxo-acid transaminase: hpnO (CIT37_38525), rocD (CIT37_39335).
  L-Glutamate 5-semialdehyde <=> L-Glutamyl 5-phosphate. L-Glutamate 5-semialdehyde + Orthophosphate + NADP+ <=> L-Glutamyl 5-phosphate + NADPH + H+ (R03313, EC 1.2.1.41). Catalysed by glutamate-5-semialdehyde dehydrogenase: CIT37_12315.
  N-Acetyl-L-glutamate 5-semialdehyde <=> N-Acetyl-L-glutamate 5-phosphate. N-Acetyl-L-glutamate 5-semialdehyde + Orthophosphate + NADP+ <=> N-Acetyl-L-glutamate 5-phosphate + NADPH + H+ (R03443, EC 1.2.1.38). Catalysed by N-acetyl-gamma-glutamyl-phosphate reductase: argC (CIT37_32385).
  L-Ornithine <=> Putrescine. L-Ornithine <=> Putrescine + CO2 (R00670, EC 4.1.1.17). Catalysed by ornithine decarboxylase: CIT37_16930, CIT37_37595.
  N-Methylputrescine <=> 1-Methylpyrrolinium. N-Methylputrescine + Oxygen + H+ <=> 1-Methylpyrrolinium + Hydrogen peroxide + Ammonia (R04027, EC 1.4.3.21). Catalysed by primary-amine oxidase: CIT37_31400.
  sn-Glycerol 3-phosphate <=> Glycerone phosphate. sn-Glycerol 3-phosphate + NAD+ <=> Glycerone phosphate + NADH + H+ (R00842, EC 1.1.1.94). Catalysed by glycerol-3-phosphate dehydrogenase (NAD(P)+): CIT37_11575.
  sn-Glycerol 3-phosphate <=> Glycerone phosphate. sn-Glycerol 3-phosphate + NADP+ <=> Glycerone phosphate + NADPH + H+ (R00844, EC 1.1.1.94). Catalysed by glycerol-3-phosphate dehydrogenase (NAD(P)+): CIT37_11575.
  sn-Glycerol 3-phosphate <=> Glycerone phosphate. sn-Glycerol 3-phosphate + FAD <=> Glycerone phosphate + FADH2 (R00848, EC 1.1.5.3). Catalysed by glycerol-3-phosphate dehydrogenase: glpD (CIT37_00445), CIT37_19655.
  sn-Glycerol 3-phosphate <=> 1-Acyl-sn-glycerol 3-phosphate. Acyl phosphate + sn-Glycerol 3-phosphate <=> 1-Acyl-sn-glycerol 3-phosphate + Orthophosphate (R12241, EC 2.3.1.275). Catalysed by acyl phosphate:glycerol-3-phosphate acyltransferase: plsY (CIT37_28620).
  D-Ribulose 5-phosphate <=> D-Xylulose 5-phosphate (R01529, EC 5.1.3.1). Catalysed by ribulose-phosphate 3-epimerase: rpe (CIT37_25930), rpe (CIT37_40720).
  2-Polyprenyl-6-methoxyphenol <=> 2-Polyprenyl-6-methoxy-1,4-benzoquinone. 2-Polyprenyl-6-methoxyphenol + Oxygen <=> 2-Polyprenyl-6-methoxy-1,4-benzoquinone + H2O (R08773, EC 1.14.13.-). Catalysed by 2-octaprenyl-6-methoxyphenol hydroxylase: CIT37_11380, CIT37_30960.
  2-Polyprenyl-6-methoxy-1,4-benzoquinone <=> 2-Polyprenyl-3-methyl-6-methoxy-1,4-benzoquinone. 2-Polyprenyl-6-methoxy-1,4-benzoquinone + S-Adenosyl-L-methionine <=> 2-Polyprenyl-3-methyl-6-methoxy-1,4-benzoquinone + S-Adenosyl-L-homocysteine (R08774). Catalysed by demethylmenaquinone methyltransferase / 2-methoxy-6-polyprenyl-1,4-benzoquinol methylase: ubiE.
  D-Fructose 1,6-bisphosphate <=> Glycerone phosphate + D-Glyceraldehyde 3-phosphate (R01068, EC 4.1.2.13). Catalysed by fructose-bisphosphate aldolase, class I: CIT37_05875; fructose-bisphosphate aldolase, class II: fba (CIT37_05870), fba (CIT37_40740).
  D-Glyceraldehyde 3-phosphate <=> Glycerone phosphate (R01015, EC 5.3.1.1). Catalysed by triosephosphate isomerase (TIM): tpiA (CIT37_30155).
  D-Glyceraldehyde 3-phosphate <=> 3-Phospho-D-glyceroyl phosphate. D-Glyceraldehyde 3-phosphate + Orthophosphate + NAD+ <=> 3-Phospho-D-glyceroyl phosphate + NADH + H+ (R01061, EC 1.2.1.12). Catalysed by glyceraldehyde 3-phosphate dehydrogenase (phosphorylating): gap (CIT37_05860).
  D-Glyceraldehyde 3-phosphate + D-Fructose 6-phosphate <=> D-Erythrose 4-phosphate + D-Xylulose 5-phosphate. D-Fructose 6-phosphate + D-Glyceraldehyde 3-phosphate <=> D-Erythrose 4-phosphate + D-Xylulose 5-phosphate (R01067, EC 2.2.1.1). Catalysed by transketolase: CIT37_02130, CIT37_02135, tkt (CIT37_05855), CIT37_24255, CIT37_24260, CIT37_27195, CIT37_27200, CIT37_38175, CIT37_38180, tkt (CIT37_40745).
  D-Glyceraldehyde 3-phosphate + Sedoheptulose 7-phosphate <=> D-Xylulose 5-phosphate + D-Ribose 5-phosphate. Sedoheptulose 7-phosphate + D-Glyceraldehyde 3-phosphate <=> D-Ribose 5-phosphate + D-Xylulose 5-phosphate (R01641, EC 2.2.1.1). Catalysed by transketolase: CIT37_02130, CIT37_02135, tkt, CIT37_24255, CIT37_24260, CIT37_27195, CIT37_27200, CIT37_38175, CIT37_38180.
  D-Ribose 5-phosphate <=> 5-Phospho-alpha-D-ribose 1-diphosphate. ATP + D-Ribose 5-phosphate <=> AMP + 5-Phospho-alpha-D-ribose 1-diphosphate (R01049, EC 2.7.6.1). Catalysed by ribose-phosphate pyrophosphokinase: CIT37_17945, CIT37_37940.
  D-Ribose 5-phosphate <=> D-Ribulose 5-phosphate (R01056, EC 5.3.1.6). Catalysed by ribose 5-phosphate isomerase A: rpiA (CIT37_35145); ribose 5-phosphate isomerase B: rpiB (CIT37_33765).
  D-Glyceraldehyde 3-phosphate + Sedoheptulose 7-phosphate <=> D-Erythrose 4-phosphate + D-Fructose 6-phosphate. Sedoheptulose 7-phosphate + D-Glyceraldehyde 3-phosphate <=> D-Erythrose 4-phosphate + D-Fructose 6-phosphate (R08575, EC 2.2.1.2). Catalysed by transaldolase / glucose-6-phosphate isomerase: CIT37_20840.
  D-Fructose 6-phosphate <=> D-Fructose 1,6-bisphosphate. D-Fructose 1,6-bisphosphate + H2O <=> D-Fructose 6-phosphate + Orthophosphate (R00762, EC 3.1.3.11). Catalysed by fructose-1,6-bisphosphatase I: CIT37_40755; fructose-1,6-bisphosphatase II / sedoheptulose-1,7-bisphosphatase: glpX (CIT37_32355).
  L-2-Aminoadipate <=> 2-Oxoadipate. L-2-Aminoadipate + 2-Oxoglutarate <=> 2-Oxoadipate + L-Glutamate (R01939, EC 2.6.1.39). Catalysed by 2-aminoadipate transaminase: CIT37_40535.
  2-Oxoadipate <=> Glutaryl-CoA. 2-Oxoadipate + CoA + NAD+ <=> Glutaryl-CoA + CO2 + NADH + H+ (R01933, EC 1.2.1.-). Catalysed by dihydrolipoyl dehydrogenase: lpdA; 2-oxoglutarate dehydrogenase E2 component (dihydrolipoamide succinyltransferase): odhB.
  Glutaryl-CoA <=> Crotonoyl-CoA. Glutaryl-CoA + Electron-transferring flavoprotein <=> Crotonoyl-CoA + Reduced electron-transferring flavoprotein + CO2 (R02488, EC 1.3.8.6). Catalysed by glutaryl-CoA dehydrogenase: CIT37_40515.
  Indole <=> L-Tryptophan. L-Serine + Indole <=> L-Tryptophan + H2O (R00674, EC 4.2.1.20). Catalysed by tryptophan synthase alpha chain: trpA; tryptophan synthase beta chain: trpB.
  L-Arginine <=> Urea + L-Ornithine. L-Arginine + H2O <=> L-Ornithine + Urea (R00551, EC 3.5.3.1). Catalysed by arginase: rocF (CIT37_23655).
  Urea-1-carboxylate <=> CO2. Urea-1-carboxylate + H2O <=> 2 CO2 + 2 Ammonia (R00005, EC 3.5.1.54). Catalysed by allophanate hydrolase: atzF (CIT37_09080).
  L-Arginine <=> L-Citrulline. L-Arginine + H2O <=> L-Citrulline + Ammonia (R00552, EC 3.5.3.6). Catalysed by arginine deiminase: arcA (CIT37_22665).
  Propanoyl-CoA <=> (S)-Methylmalonyl-CoA. ATP + Propanoyl-CoA + HCO3- <=> ADP + Orthophosphate + (S)-Methylmalonyl-CoA (R01859, EC 6.4.1.3). Catalysed by propionyl-CoA carboxylase alpha subunit: CIT37_06815, CIT37_28000; propionyl-CoA carboxylase beta subunit: CIT37_06820, CIT37_27545.
  Prephenate <=> 3-(4-Hydroxyphenyl)pyruvate. Prephenate + NAD+ <=> 3-(4-Hydroxyphenyl)pyruvate + CO2 + NADH + H+ (R01728, EC 1.3.1.12). Catalysed by cyclohexadieny/prephenate dehydrogenase: CIT37_16585.
  Isocitrate <=> Oxalosuccinate. Isocitrate + NADP+ <=> Oxalosuccinate + NADPH + H+ (R01899, EC 1.1.1.42). Catalysed by isocitrate dehydrogenase: CIT37_25565.
  Oxalosuccinate <=> 2-Oxoglutarate. Oxalosuccinate <=> 2-Oxoglutarate + CO2 (R00268, EC 1.1.1.42). Catalysed by isocitrate dehydrogenase: CIT37_25565.
  (S)-Malate <=> Fumarate. (S)-Malate <=> Fumarate + H2O (R01082, EC 4.2.1.2). Catalysed by fumarate hydratase, class I: CIT37_25345; fumarate hydratase, class II: fumC (CIT37_21990).
  D-Glucose 1-phosphate <=> alpha-D-Glucose 6-phosphate (R00959, EC 5.4.2.2). Catalysed by phosphoglucomutase: pgm (CIT37_00695); phosphomannomutase / phosphoglucomutase: CIT37_08445, CIT37_15095.
  alpha-D-Glucose 6-phosphate <=> beta-D-Glucose 6-phosphate (R02739, EC 5.3.1.9). Catalysed by transaldolase / glucose-6-phosphate isomerase: CIT37_20840.
  beta-D-Glucose 6-phosphate <=> D-Glucono-1,5-lactone 6-phosphate. beta-D-Glucose 6-phosphate + NADP+ <=> D-Glucono-1,5-lactone 6-phosphate + NADPH + H+ (R02736, EC 1.1.1.363, 1.1.1.49). Catalysed by glucose-6-phosphate 1-dehydrogenase: zwf (CIT37_20830).
  D-Glucono-1,5-lactone 6-phosphate <=> 6-Phospho-D-gluconate. D-Glucono-1,5-lactone 6-phosphate + H2O <=> 6-Phospho-D-gluconate (R02035, EC 3.1.1.31). Catalysed by 6-phosphogluconolactonase: pgl (CIT37_20825); 6-phosphogluconolactonase: CIT37_12580.
  6-Phospho-D-gluconate <=> D-Ribulose 5-phosphate. 6-Phospho-D-gluconate + NADP+ <=> D-Ribulose 5-phosphate + CO2 + NADPH + H+ (R01528, EC 1.1.1.44). Catalysed by 6-phosphogluconate dehydrogenase: gnd (CIT37_20835).
  6-Phospho-D-gluconate <=> D-Ribulose 5-phosphate. 6-Phospho-D-gluconate + NAD+ <=> D-Ribulose 5-phosphate + CO2 + NADH + H+ (R10221, EC 1.1.1.343). Catalysed by 6-phosphogluconate dehydrogenase: gnd.
  beta-D-Glucose 6-phosphate <=> D-Glucono-1,5-lactone 6-phosphate. beta-D-Glucose 6-phosphate + NAD+ <=> D-Glucono-1,5-lactone 6-phosphate + NADH + H+ (R10907, EC 1.1.1.363). Catalysed by glucose-6-phosphate 1-dehydrogenase: zwf.
  alpha-D-Glucose 6-phosphate <=> beta-D-Fructose 6-phosphate (R02740, EC 5.3.1.9). Catalysed by transaldolase / glucose-6-phosphate isomerase: CIT37_20840.
  alpha-D-Glucose 6-phosphate <=> D-Fructose 6-phosphate (R13199, EC 5.3.1.9). Catalysed by transaldolase / glucose-6-phosphate isomerase: CIT37_20840.
  D-Glucose 1-phosphate <=> D-Glucose 6-phosphate (R08639, EC 5.4.2.2). Catalysed by phosphoglucomutase: pgm; phosphomannomutase / phosphoglucomutase: CIT37_08445, CIT37_15095.
  D-Glucose 6-phosphate <=> D-Glucose. ATP + D-Glucose <=> ADP + D-Glucose 6-phosphate (R00299, EC 2.7.1.2). Catalysed by glucokinase: glk (CIT37_31140).
  D-Glucono-1,5-lactone <=> D-Gluconic acid. D-Glucono-1,5-lactone + H2O <=> D-Gluconic acid (R01519, EC 3.1.1.17). Catalysed by gluconolactonase: CIT37_02115, CIT37_12530, CIT37_21120, CIT37_22355, CIT37_22735, CIT37_38805, CIT37_39480, CIT37_39520.
  D-Gluconic acid <=> 6-Phospho-D-gluconate. ATP + D-Gluconic acid <=> ADP + 6-Phospho-D-gluconate (R01737, EC 2.7.1.12). Catalysed by gluconokinase: CIT37_20820.
  D-Glucose 6-phosphate <=> D-Fructose 6-phosphate (R00771, EC 5.3.1.9). Catalysed by transaldolase / glucose-6-phosphate isomerase: CIT37_20840.
  1D-myo-Inositol 3-phosphate <=> myo-Inositol. 1D-myo-Inositol 3-phosphate + H2O <=> myo-Inositol + Orthophosphate (R01187, EC 3.1.3.25). Catalysed by myo-inositol-1(or 4)-monophosphatase: CIT37_05890, CIT37_17605.
  Starch <=> D-Glucose 1-phosphate. Starch + Orthophosphate <=> Amylose + D-Glucose 1-phosphate (R02111, EC 2.4.1.1). Catalysed by glycogen phosphorylase: CIT37_15845; 4-alpha-glucanotransferase: malQ (CIT37_20805).
  Starch <=> Maltose + Dextrin. Starch <=> Dextrin + Maltose (R02112, EC 3.2.1.1). Catalysed by maltose alpha-D-glucosyltransferase / alpha-amylase: CIT37_09830, treS (CIT37_20795).
  Maltodextrin <=> Maltose. Maltodextrin + H2O <=> Maltose (R11262, EC 3.2.1.1). Catalysed by maltose alpha-D-glucosyltransferase / alpha-amylase: CIT37_09830, treS.
  L-Homoserine <=> O-Succinyl-L-homoserine. Succinyl-CoA + L-Homoserine <=> CoA + O-Succinyl-L-homoserine (R01777, EC 2.3.1.46). Catalysed by homoserine O-acetyltransferase/O-succinyltransferase: CIT37_06665, CIT37_16600, CIT37_21230; homoserine O-succinyltransferase/O-acetyltransferase: CIT37_13520.
  Succinate <=> Succinyl-CoA. ATP + Succinate + CoA <=> ADP + Orthophosphate + Succinyl-CoA (R00405, EC 6.2.1.5). Catalysed by succinyl-CoA synthetase alpha subunit: sucD (CIT37_12185); succinyl-CoA synthetase beta subunit: sucC (CIT37_12175).
  Succinate <=> Fumarate. Quinone + Succinate <=> Hydroquinone + Fumarate (R02164, EC 1.3.5.1). Catalysed by succinate dehydrogenase flavoprotein subunit: sdhA (CIT37_11875); succinate dehydrogenase iron-sulfur subunit: CIT37_11870; succinate dehydrogenase cytochrome b subunit: sdhC (CIT37_11885); succinate dehydrogenase membrane anchor subunit: sdhD (CIT37_11880).
  L-Threonine <=> Glycine. L-Threonine <=> Glycine + Acetaldehyde (R00751, EC 4.1.2.48). Catalysed by threonine aldolase: CIT37_25795.
  L-Threonine <=> 2-Oxobutanoate. L-Threonine <=> 2-Oxobutanoate + Ammonia (R00996, EC 4.3.1.19). Catalysed by threonine dehydratase: CIT37_24790, CIT37_30500.
  Penicillin <=> Penicilloic acid. Penicillin + H2O <=> Penicilloic acid (R06363, EC 3.5.2.6). Catalysed by beta-lactamase class A: bla (CIT37_09630).
  Fe-coproporphyrin III <=> Coproporphyrin III. Fe-coproporphyrin III + 2 H+ <=> Coproporphyrin III + Fe2+ (R11329, EC 4.99.1.9). Catalysed by protoporphyrin/coproporphyrin ferrochelatase: hemH.
  Aminofructose 6-phosphate <=> Iminoerythrose 4-phosphate. Aminofructose 6-phosphate + D-Ribose 5-phosphate <=> Iminoerythrose 4-phosphate + Sedoheptulose 7-phosphate (R06590, EC 2.2.1.1). Catalysed by transketolase: CIT37_02130, CIT37_02135, tkt, CIT37_24255, CIT37_24260, CIT37_27195, CIT37_27200, CIT37_38175, CIT37_38180.
  Cadaverine <=> 5-Aminopentanal. Cadaverine + H2O + Oxygen <=> 5-Aminopentanal + Ammonia + Hydrogen peroxide (R06740, EC 1.4.3.21). Catalysed by primary-amine oxidase: CIT37_31400.
  AMP <=> ADP. ATP + AMP <=> 2 ADP (R00127, EC 2.7.4.3). Catalysed by adenylate kinase: CIT37_27440.
  IMP <=> 1-(5'-Phosphoribosyl)-5-formamido-4-imidazolecarboxamide. IMP + H2O <=> 1-(5'-Phosphoribosyl)-5-formamido-4-imidazolecarboxamide (R01127, EC 3.5.4.10). Catalysed by phosphoribosylaminoimidazolecarboxamide formyltransferase / IMP cyclohydrolase: purH (CIT37_11495).
  IMP <=> Xanthosine 5'-phosphate. IMP + NAD+ + H2O <=> Xanthosine 5'-phosphate + NADH + H+ (R01130, EC 1.1.1.205). Catalysed by IMP dehydrogenase: guaB (CIT37_34135).
  Xanthosine 5'-phosphate <=> Xanthine. Xanthosine 5'-phosphate + Diphosphate <=> Xanthine + 5-Phospho-alpha-D-ribose 1-diphosphate (R02142, EC 2.4.2.22). Catalysed by xanthine phosphoribosyltransferase: gpt (CIT37_26280).
  Xanthosine 5'-phosphate <=> Xanthosine. Xanthosine 5'-phosphate + H2O <=> Xanthosine + Orthophosphate (R02719, EC 3.1.3.5). Catalysed by 5'-nucleotidase: CIT37_40280; 5'/3'-nucleotidase: surE (CIT37_30450).
  L-Asparagine <=> L-Aspartate. L-Asparagine + H2O <=> L-Aspartate + Ammonia (R00485, EC 3.5.1.1). Catalysed by L-asparaginase: CIT37_29420.
  Sulfate <=> Adenylyl sulfate. ATP + Sulfate <=> Diphosphate + Adenylyl sulfate (R00529, EC 2.7.7.4). Catalysed by bifunctional enzyme CysN/CysC: cysC (CIT37_06100), cysC (CIT37_11515); sulfate adenylyltransferase subunit 2: cysD (CIT37_06095), cysD (CIT37_11520).
  L-Asparagine <=> L-Aspartate. ATP + L-Aspartate + L-Glutamine + H2O <=> AMP + Diphosphate + L-Asparagine + L-Glutamate (R00578, EC 6.3.5.4). Catalysed by asparagine synthase (glutamine-hydrolysing): asnB (CIT37_26375).
  N-Acetylornithine <=> L-Ornithine. N-Acetylornithine + H2O <=> Acetate + L-Ornithine (R00669, EC 3.5.1.16). Catalysed by acetylornithine deacetylase: argE (CIT37_27070), CIT37_33240, CIT37_35765.
  Ethanol <=> Acetaldehyde. Ethanol + NAD+ <=> Acetaldehyde + NADH + H+ (R00754, EC 1.1.1.1). Catalysed by S-(hydroxymethyl)glutathione dehydrogenase / alcohol dehydrogenase: CIT37_07155, CIT37_08235, CIT37_23155; alcohol dehydrogenase, propanol-preferring: adhP (CIT37_26065), CIT37_33550, CIT37_39680.
  5-Phosphoribosylamine <=> 5-Phospho-alpha-D-ribose 1-diphosphate. 5-Phosphoribosylamine + Diphosphate + L-Glutamate <=> L-Glutamine + 5-Phospho-alpha-D-ribose 1-diphosphate + H2O (R01072, EC 2.4.2.14). Catalysed by amidophosphoribosyltransferase: CIT37_03920, purF (CIT37_33790).
  L-Leucine <=> 4-Methyl-2-oxopentanoate. L-Leucine + 2-Oxoglutarate <=> 4-Methyl-2-oxopentanoate + L-Glutamate (R01090, EC 2.6.1.42). Catalysed by branched-chain amino acid aminotransferase: CIT37_13575, CIT37_17900.
  Butanoyl-CoA <=> Crotonoyl-CoA. Butanoyl-CoA + FAD <=> FADH2 + Crotonoyl-CoA (R01175, EC 1.3.8.7). Catalysed by acyl-CoA dehydrogenase: CIT37_09395, CIT37_09535, CIT37_14115, CIT37_14205, CIT37_18745, CIT37_18890, CIT37_20705, CIT37_27060, CIT37_34640, CIT37_38660, CIT37_38865, CIT37_38900.
  Phenyllactate <=> Phenylpyruvate. Phenyllactate + NAD+ <=> Phenylpyruvate + NADH + H+ (R01370, EC 1.1.1.237). Catalysed by hydroxycarboxylate dehydrogenase B: CIT37_39020.
  Phenyllactate <=> Phenylpyruvate. Phenyllactate + NADP+ <=> Phenylpyruvate + NADPH + H+ (R01371, EC 1.1.1.237). Catalysed by hydroxycarboxylate dehydrogenase B: CIT37_39020.
  alpha-D-Glucose <=> beta-D-Glucose (R01602, EC 5.1.3.3). Catalysed by aldose 1-epimerase: CIT37_37495.
  beta-D-Glucose <=> beta-D-Glucose 6-phosphate. ATP + beta-D-Glucose <=> ADP + beta-D-Glucose 6-phosphate (R01600, EC 2.7.1.2). Catalysed by glucokinase: glk.
  Apo-[acyl-carrier protein] <=> Acyl-carrier protein. CoA + Apo-[acyl-carrier protein] <=> Adenosine 3',5'-bisphosphate + Acyl-carrier protein (R01625, EC 2.7.8.7). Catalysed by holo-[acyl-carrier protein] synthase: acpS (CIT37_28790).
  alpha-D-Glucose <=> alpha-D-Glucose 6-phosphate. ATP + alpha-D-Glucose <=> ADP + alpha-D-Glucose 6-phosphate (R01786, EC 2.7.1.2). Catalysed by glucokinase: glk.
  (S)-3-Hydroxybutanoyl-CoA <=> Acetoacetyl-CoA. (S)-3-Hydroxybutanoyl-CoA + NAD+ <=> Acetoacetyl-CoA + NADH + H+ (R01975, EC 1.1.1.35). Catalysed by 3-hydroxyacyl-CoA dehydrogenase / enoyl-CoA hydratase / 3-hydroxybutyryl-CoA epimerase: CIT37_00490, CIT37_15900.
  N-Acetylornithine <=> N-Acetyl-L-glutamate 5-semialdehyde. N-Acetylornithine + 2-Oxoglutarate <=> N-Acetyl-L-glutamate 5-semialdehyde + L-Glutamate (R02283, EC 2.6.1.11). Catalysed by acetylornithine/N-succinyldiaminopimelate aminotransferase: CIT37_08780, CIT37_30980.
  Prunasin <=> Mandelonitrile. Prunasin + H2O <=> Mandelonitrile + D-Glucose (R02558, EC 3.2.1.21). Catalysed by beta-glucosidase: CIT37_16400, CIT37_23375.
  Long-chain alcohol <=> Wax ester. Long-chain acyl-CoA + Long-chain alcohol <=> CoA + Wax ester (R13459, EC 2.3.1.75). Catalysed by wax synthase / diacylglycerol O-acyltransferase: CIT37_39210.
  Prunasin <=> Amygdalin. Prunasin + D-Glucose <=> Amygdalin + H2O (R02985, EC 3.2.1.21). Catalysed by beta-glucosidase: CIT37_16400, CIT37_23375.
  (S)-3-Hydroxybutanoyl-CoA <=> Crotonoyl-CoA. (S)-3-Hydroxybutanoyl-CoA <=> Crotonoyl-CoA + H2O (R03026, EC 4.2.1.150, 4.2.1.17). Catalysed by enoyl-CoA hydratase: CIT37_38410; short-chain-enoyl-CoA hydratase: CIT37_31435, CIT37_34235; 3-hydroxyacyl-CoA dehydrogenase / enoyl-CoA hydratase / 3-hydroxybutyryl-CoA epimerase: CIT37_00490, CIT37_15900.
  (S)-2-Methylbutanoyl-CoA <=> 2-Methylbut-2-enoyl-CoA. (S)-2-Methylbutanoyl-CoA + Acceptor <=> 2-Methylbut-2-enoyl-CoA + Reduced acceptor (R03172, EC 1.3.8.7). Catalysed by acyl-CoA dehydrogenase: CIT37_09395, CIT37_09535, CIT37_14115, CIT37_14205, CIT37_18745, CIT37_18890, CIT37_20705, CIT37_27060, CIT37_34640, CIT37_38660, CIT37_38865, CIT37_38900.
  (R)-3-(4-Hydroxyphenyl)lactate <=> 3-(4-Hydroxyphenyl)pyruvate. (R)-3-(4-Hydroxyphenyl)lactate + NAD+ <=> 3-(4-Hydroxyphenyl)pyruvate + NADH + H+ (R03337, EC 1.1.1.237). Catalysed by hydroxycarboxylate dehydrogenase B: CIT37_39020.
  (R)-3-(4-Hydroxyphenyl)lactate <=> 3-(4-Hydroxyphenyl)pyruvate. (R)-3-(4-Hydroxyphenyl)lactate + NADP+ <=> 3-(4-Hydroxyphenyl)pyruvate + NADPH + H+ (R03339, EC 1.1.1.237). Catalysed by hydroxycarboxylate dehydrogenase B: CIT37_39020.
  5-Phosphoribosylamine <=> 5'-Phosphoribosylglycinamide. ATP + 5-Phosphoribosylamine + Glycine <=> ADP + Orthophosphate + 5'-Phosphoribosylglycinamide (R04144, EC 6.3.4.13). Catalysed by phosphoribosylamine---glycine ligase: purD (CIT37_17705).
  5'-Phosphoribosylglycinamide <=> 5'-Phosphoribosyl-N-formylglycinamide. 10-Formyltetrahydrofolate + 5'-Phosphoribosylglycinamide <=> Tetrahydrofolate + 5'-Phosphoribosyl-N-formylglycinamide (R04325, EC 2.1.2.2). Catalysed by phosphoribosylglycinamide formyltransferase 1: purN (CIT37_33395).
  5'-Phosphoribosyl-N-formylglycinamide <=> 2-(Formamido)-N1-(5'-phosphoribosyl)acetamidine. ATP + 5'-Phosphoribosyl-N-formylglycinamide + L-Glutamine + H2O <=> ADP + Orthophosphate + 2-(Formamido)-N1-(5'-phosphoribosyl)acetamidine + L-Glutamate (R04463, EC 6.3.5.3). Catalysed by phosphoribosylformylglycinamidine synthase subunit PurS: purS (CIT37_25670); phosphoribosylformylglycinamidine synthase subunit PurQ / glutaminase: purQ; phosphoribosylformylglycinamidine synthase subunit PurL: purL (CIT37_25730).
  2-(Formamido)-N1-(5'-phosphoribosyl)acetamidine <=> Aminoimidazole ribotide. ATP + 2-(Formamido)-N1-(5'-phosphoribosyl)acetamidine <=> ADP + Orthophosphate + Aminoimidazole ribotide (R04208, EC 6.3.3.1). Catalysed by phosphoribosylformylglycinamidine cyclo-ligase: purM (CIT37_33400).
  Aminoimidazole ribotide <=> 5-Carboxyamino-1-(5-phospho-D-ribosyl)imidazole. ATP + Aminoimidazole ribotide + HCO3- <=> ADP + Orthophosphate + 5-Carboxyamino-1-(5-phospho-D-ribosyl)imidazole (R07404, EC 6.3.4.18). Catalysed by 5-(carboxyamino)imidazole ribonucleotide synthase: CIT37_19565.
  5-Carboxyamino-1-(5-phospho-D-ribosyl)imidazole <=> 1-(5-Phospho-D-ribosyl)-5-amino-4-imidazolecarboxylate (R07405, EC 5.4.99.18). Catalysed by 5-(carboxyamino)imidazole ribonucleotide mutase: purE (CIT37_19570).
  1-(5-Phospho-D-ribosyl)-5-amino-4-imidazolecarboxylate <=> 1-(5'-Phosphoribosyl)-5-amino-4-(N-succinocarboxamide)-imidazole. ATP + 1-(5-Phospho-D-ribosyl)-5-amino-4-imidazolecarboxylate + L-Aspartate <=> ADP + Orthophosphate + 1-(5'-Phosphoribosyl)-5-amino-4-(N-succinocarboxamide)-imidazole (R04591, EC 6.3.2.6). Catalysed by phosphoribosylaminoimidazole-succinocarboxamide synthase: CIT37_10190, purC (CIT37_25665).
  1-(5'-Phosphoribosyl)-5-amino-4-(N-succinocarboxamide)-imidazole <=> 1-(5'-Phosphoribosyl)-5-amino-4-imidazolecarboxamide. 1-(5'-Phosphoribosyl)-5-amino-4-(N-succinocarboxamide)-imidazole <=> Fumarate + 1-(5'-Phosphoribosyl)-5-amino-4-imidazolecarboxamide (R04559, EC 4.3.2.2). Catalysed by adenylosuccinate lyase: purB (CIT37_25870).
  1-(5'-Phosphoribosyl)-5-amino-4-imidazolecarboxamide <=> 1-(5'-Phosphoribosyl)-5-formamido-4-imidazolecarboxamide. 10-Formyltetrahydrofolate + 1-(5'-Phosphoribosyl)-5-amino-4-imidazolecarboxamide <=> Tetrahydrofolate + 1-(5'-Phosphoribosyl)-5-formamido-4-imidazolecarboxamide (R04560, EC 2.1.2.3). Catalysed by phosphoribosylaminoimidazolecarboxamide formyltransferase / IMP cyclohydrolase: purH.
  (2S,3S)-3-Hydroxy-2-methylbutanoyl-CoA <=> 2-Methylacetoacetyl-CoA. (2S,3S)-3-Hydroxy-2-methylbutanoyl-CoA + NAD+ <=> 2-Methylacetoacetyl-CoA + NADH + H+ (R04203, EC 1.1.1.35). Catalysed by 3-hydroxyacyl-CoA dehydrogenase / enoyl-CoA hydratase / 3-hydroxybutyryl-CoA epimerase: CIT37_00490, CIT37_15900.
  (2S,3S)-3-Hydroxy-2-methylbutanoyl-CoA <=> 2-Methylbut-2-enoyl-CoA. (2S,3S)-3-Hydroxy-2-methylbutanoyl-CoA <=> 2-Methylbut-2-enoyl-CoA + H2O (R04204, EC 4.2.1.17). Catalysed by enoyl-CoA hydratase: CIT37_38410; 3-hydroxyacyl-CoA dehydrogenase / enoyl-CoA hydratase / 3-hydroxybutyryl-CoA epimerase: CIT37_00490, CIT37_15900.
  2-Octaprenyl-6-methoxy-1,4-benzoquinone <=> 2-Octaprenyl-3-methyl-6-methoxy-1,4-benzoquinone. 2-Octaprenyl-6-methoxy-1,4-benzoquinone + S-Adenosyl-L-methionine <=> 2-Octaprenyl-3-methyl-6-methoxy-1,4-benzoquinone + S-Adenosyl-L-homocysteine (R04990). Catalysed by demethylmenaquinone methyltransferase / 2-methoxy-6-polyprenyl-1,4-benzoquinol methylase: ubiE.
  Ethanol <=> Acetaldehyde. Ethanol + 2 Ferricytochrome c <=> 2 Ferrocytochrome c + Acetaldehyde + 2 H+ (R05198, EC 1.1.2.8). Catalysed by alcohol dehydrogenase (cytochrome c): CIT37_23130, CIT37_23200.
  2-Octaprenyl-3-methyl-5-hydroxy-6-methoxy-1,4-benzoquinone <=> Ubiquinone-8. 2-Octaprenyl-3-methyl-5-hydroxy-6-methoxy-1,4-benzoquinone + S-Adenosyl-L-methionine <=> Ubiquinone-8 + S-Adenosyl-L-homocysteine (R05614, EC 2.1.1.64). Catalysed by 2-polyprenyl-6-hydroxyphenyl methylase / 3-demethylubiquinone-9 3-methyltransferase: ubiG.
  Diplopterol <=> Squalene. Squalene + H2O <=> Diplopterol (R07323, EC 4.2.1.129). Catalysed by squalene-hopene/tetraprenyl-beta-curcumene cyclase: shc (CIT37_38575).
  UDP-glucose <=> D-Glucose 1-phosphate. UTP + D-Glucose 1-phosphate <=> Diphosphate + UDP-glucose (R00289, EC 2.7.7.9). Catalysed by UTP--glucose-1-phosphate uridylyltransferase: CIT37_05980.
  D-Fructose <=> D-Fructose 6-phosphate. ATP + D-Fructose <=> ADP + D-Fructose 6-phosphate (R00760, EC 2.7.1.4). Catalysed by fructokinase: CIT37_37395.
  Sucrose <=> D-Fructose. Sucrose + H2O <=> D-Fructose + D-Glucose (R00801, EC 3.2.1.20). Catalysed by alpha-glucosidase: CIT37_09835.
  UDP-glucose <=> alpha,alpha'-Trehalose 6-phosphate. UDP-glucose + alpha-D-Glucose 6-phosphate <=> UDP + alpha,alpha'-Trehalose 6-phosphate (R02737, EC 2.4.1.15). Catalysed by trehalose 6-phosphate synthase: CIT37_12840.
  alpha,alpha'-Trehalose 6-phosphate <=> alpha,alpha-Trehalose. alpha,alpha'-Trehalose 6-phosphate + H2O <=> alpha,alpha-Trehalose + Orthophosphate (R02778, EC 3.1.3.12). Catalysed by trehalose 6-phosphate phosphatase: otsB (CIT37_12835).
  Prephytoene diphosphate <=> all-trans-Phytoene + Diphosphate (R07270, EC 2.5.1.32). Catalysed by 15-cis-phytoene synthase: CIT37_30495.
  Enzyme N6-(dihydrolipoyl)lysine + NAD+ <=> Enzyme N6-(lipoyl)lysine + NADH + H+ (R07618, EC 1.8.1.4). Catalysed by dihydrolipoyl dehydrogenase: lpdA.

Other genes on the map:
  ppdK (CIT37_41015): pyruvate, phosphate dikinase [K01006; EC 2.7.9.1]
  plsX (CIT37_29050): phosphate acyltransferase PlsX [K03621; EC 2.3.1.274]
  CIT37_22715: SCP2 sterol-binding domain-containing protein [K24843]

Name of this pathway: Biosynthesis of secondary metabolites - Bradyrhizobium ottawaense
KEGG pathway bot01110

Modules complete in this genome:
  Valine/isoleucine biosynthesis, pyruvate => valine / 2-oxobutanoate => isoleucine (M00019)
  Cysteine biosynthesis, serine => cysteine (M00021)
  Shikimate pathway, phosphoenolpyruvate + erythrose-4P => chorismate (M00022)
  Tryptophan biosynthesis, chorismate => tryptophan (M00023)
  Histidine biosynthesis, PRPP => histidine (M00026)
  Glyoxylate cycle (M00012)
  Pantothenate biosynthesis, valine/L-aspartate => pantothenate (M00119)
  Threonine biosynthesis, aspartate => homoserine => threonine (M00018)
  Trehalose biosynthesis, D-glucose-1P => trehalose (M00565)
  Leucine biosynthesis, 2-oxoisovalerate => 2-oxoisocaproate (M00432)
  dTDP-L-Rha biosynthesis, Glc-1P => dTDP-L-Rha (M00793)
